One subsystem of Latilactobacillus_curvatus_ELA214059__testmultiplegenomes.RAST.fbamodel (TheMEMOLab/SalmonMicrobialGenomeAtlas_SMGA), a genome-scale metabolic model of Latilactobacillus curvatus: 16 reactions and 22 genes.
The model file names no subsystems; reactions are grouped by the subsystem or pathway that their identifiers have in BiGG, VMH, KEGG or MetaCyc, so a group may be only a fragment of its pathway.

- NAD + Phosphate + Glyceraldehyde3-phosphate <-> NADH + H+ + 1,3-Bisphospho-D-glycerate in the cytosol_0. D-Glyceraldehyde-3-phosphate:NAD+ oxidoreductase(phosphorylating) (EC 1.2.1.12, 1.2.1.59), encoded by Latilactobacillus_curvatus_ELA214059__testmultiplegenomes.RAST.CDS.1372.
- ATP + 3-Phosphoglycerate <-> ADP + 1,3-Bisphospho-D-glycerate in the cytosol_0. ATP:3-phospho-D-glycerate 1-phosphotransferase (EC 2.7.2.3), encoded by Latilactobacillus_curvatus_ELA214059__testmultiplegenomes.RAST.CDS.1373.
- NAD + L-Lactate <-> NADH + Pyruvate + H+ in the cytosol_0. (S)-Lactate:NAD+ oxidoreductase (EC 1.1.1.27), encoded by Latilactobacillus_curvatus_ELA214059__testmultiplegenomes.RAST.CDS.284.
- Pyruvate + TPP + H+ -> CO2 + 2-Hydroxyethyl-ThPP in the cytosol_0. pyruvate thiamin diphosphate acetaldehydetransferase decarboxylating (EC 1.2.4.1, 2.2.1.6, 4.1.1.1), encoded by Latilactobacillus_curvatus_ELA214059__testmultiplegenomes.RAST.CDS.346 or (Latilactobacillus_curvatus_ELA214059__testmultiplegenomes.RAST.CDS.933 and Latilactobacillus_curvatus_ELA214059__testmultiplegenomes.RAST.CDS.934).
- Lipoamide + 2-Hydroxyethyl-ThPP -> TPP + S-Acetyldihydrolipoamide in the cytosol_0. 2-(alpha-Hydroxyethyl)thiamine diphosphate:lipoamide (EC 1.2.4.1), encoded by Latilactobacillus_curvatus_ELA214059__testmultiplegenomes.RAST.CDS.933 and Latilactobacillus_curvatus_ELA214059__testmultiplegenomes.RAST.CDS.934.
- CoA + S-Acetyldihydrolipoamide -> Acetyl-CoA + Dihydrolipoamide in the cytosol_0. acetyl-CoA:enzyme N6-(dihydrolipoyl)lysine S-acetyltransferase (EC 2.3.1.12), encoded by Latilactobacillus_curvatus_ELA214059__testmultiplegenomes.RAST.CDS.932.
- Glyceraldehyde3-phosphate <-> Glycerone-phosphate in the cytosol_0. D glyceraldehyde 3 phosphate aldose ketose isomerase (EC 5.3.1.1), encoded by Latilactobacillus_curvatus_ELA214059__testmultiplegenomes.RAST.CDS.1374.
- 2-Phospho-D-glycerate <-> 3-Phosphoglycerate in the cytosol_0. 2-Phospho-D-glycerate 2,3-phosphomutase (EC 5.4.2.1, 5.4.2.11, 5.4.2.12), encoded by Latilactobacillus_curvatus_ELA214059__testmultiplegenomes.RAST.CDS.1041 or Latilactobacillus_curvatus_ELA214059__testmultiplegenomes.RAST.CDS.1645.
- NAD + Ethanol <-> NADH + H+ + Acetaldehyde in the cytosol_0. Ethanol:NAD+ oxidoreductase (EC 1.1.1.1, 1.1.1.71), encoded by Latilactobacillus_curvatus_ELA214059__testmultiplegenomes.RAST.CDS.1703 or Latilactobacillus_curvatus_ELA214059__testmultiplegenomes.RAST.CDS.49.
- 2-Phospho-D-glycerate <-> H2O + Phosphoenolpyruvate in the cytosol_0. 2 phospho D glycerate hydro lyase phosphoenolpyruvate forming (EC 4.2.1.11), encoded by Latilactobacillus_curvatus_ELA214059__testmultiplegenomes.RAST.CDS.1375.
- ADP + Phosphoenolpyruvate + H+ -> ATP + Pyruvate in the cytosol_0. ATP pyruvate 2 O phosphotransferase (EC 2.7.1.40), encoded by Latilactobacillus_curvatus_ELA214059__testmultiplegenomes.RAST.CDS.393.
- H2O + Salicin-6P -> beta-D-Glucose 6-phosphate + Saligenin in the cytosol_0. Salicin 6-phosphate glucohydrolase (EC 3.2.1.86), encoded by Latilactobacillus_curvatus_ELA214059__testmultiplegenomes.RAST.CDS.1609 or Latilactobacillus_curvatus_ELA214059__testmultiplegenomes.RAST.CDS.1584 or Latilactobacillus_curvatus_ELA214059__testmultiplegenomes.RAST.CDS.1607 or Latilactobacillus_curvatus_ELA214059__testmultiplegenomes.RAST.CDS.1608 or Latilactobacillus_curvatus_ELA214059__testmultiplegenomes.RAST.CDS.520 or Latilactobacillus_curvatus_ELA214059__testmultiplegenomes.RAST.CDS.858.
- beta-D-Glucose 6-phosphate <-> D-fructose-6-phosphate in the cytosol_0. beta-D-Glucose 6-phosphate ketol-isomerase (EC 5.3.1.9), encoded by Latilactobacillus_curvatus_ELA214059__testmultiplegenomes.RAST.CDS.744.
- H2O + Arbutin-6P -> Quinol + beta-D-Glucose 6-phosphate in the cytosol_0. Arbutin 6-phosphate glucohydrolase (EC 3.2.1.86), encoded by Latilactobacillus_curvatus_ELA214059__testmultiplegenomes.RAST.CDS.1607 or Latilactobacillus_curvatus_ELA214059__testmultiplegenomes.RAST.CDS.1609 or Latilactobacillus_curvatus_ELA214059__testmultiplegenomes.RAST.CDS.1584 or Latilactobacillus_curvatus_ELA214059__testmultiplegenomes.RAST.CDS.520 or Latilactobacillus_curvatus_ELA214059__testmultiplegenomes.RAST.CDS.1608 or Latilactobacillus_curvatus_ELA214059__testmultiplegenomes.RAST.CDS.858.
- D-Glucose <-> beta-D-Glucose in the cytosol_0. D glucose 1 epimerase (EC 5.1.3.3), encoded by Latilactobacillus_curvatus_ELA214059__testmultiplegenomes.RAST.CDS.1791.
- D-glucose-6-phosphate -> Glucose-1-phosphate in the cytosol_0. alpha-D-Glucose 1-phosphate 1,6-phosphomutase (EC 5.4.2.2, 5.4.2.5), encoded by unknown gene.

Genes: Latilactobacillus_curvatus_ELA214059__testmultiplegenomes.RAST.CDS.933, Latilactobacillus_curvatus_ELA214059__testmultiplegenomes.RAST.CDS.934, Latilactobacillus_curvatus_ELA214059__testmultiplegenomes.RAST.CDS.393, Latilactobacillus_curvatus_ELA214059__testmultiplegenomes.RAST.CDS.1372, Latilactobacillus_curvatus_ELA214059__testmultiplegenomes.RAST.CDS.744, Latilactobacillus_curvatus_ELA214059__testmultiplegenomes.RAST.CDS.284, Latilactobacillus_curvatus_ELA214059__testmultiplegenomes.RAST.CDS.1374, Latilactobacillus_curvatus_ELA214059__testmultiplegenomes.RAST.CDS.932, Latilactobacillus_curvatus_ELA214059__testmultiplegenomes.RAST.CDS.1373, Latilactobacillus_curvatus_ELA214059__testmultiplegenomes.RAST.CDS.1041, Latilactobacillus_curvatus_ELA214059__testmultiplegenomes.RAST.CDS.1645, Latilactobacillus_curvatus_ELA214059__testmultiplegenomes.RAST.CDS.1703, Latilactobacillus_curvatus_ELA214059__testmultiplegenomes.RAST.CDS.49, Latilactobacillus_curvatus_ELA214059__testmultiplegenomes.RAST.CDS.346, Latilactobacillus_curvatus_ELA214059__testmultiplegenomes.RAST.CDS.1375, Latilactobacillus_curvatus_ELA214059__testmultiplegenomes.RAST.CDS.1609, Latilactobacillus_curvatus_ELA214059__testmultiplegenomes.RAST.CDS.1584, Latilactobacillus_curvatus_ELA214059__testmultiplegenomes.RAST.CDS.1607, Latilactobacillus_curvatus_ELA214059__testmultiplegenomes.RAST.CDS.1608, Latilactobacillus_curvatus_ELA214059__testmultiplegenomes.RAST.CDS.520, Latilactobacillus_curvatus_ELA214059__testmultiplegenomes.RAST.CDS.858, Latilactobacillus_curvatus_ELA214059__testmultiplegenomes.RAST.CDS.1791

Subsystem: Glycolysis / Gluconeogenesis